Fatty acid metabolism - Lupinus angustifolius (narrow-leaved blue lupine)
KEGG pathway lang01212
Organism: Lupinus angustifolius (narrow-leaved blue lupine) (Eukaryotes > Plants > Eudicots > Pea family)
The steps and any description are KEGG's general ones. This genome's genes are matched to them by orthology.
Class: Pathway map

Fatty acid biosynthesis, elongation (module M00083, complete in this genome)
(1) Acetyl-[acyl-carrier protein] + Malonyl-[acyl-carrier protein] => Acetoacetyl-[acp]. Acetyl-[acyl-carrier protein] + Malonyl-[acyl-carrier protein] <=> Acetoacetyl-[acp] + CO2 + Acyl-carrier protein (R04355, EC 2.3.1.179). Catalysed by 3-oxoacyl-[acyl-carrier-protein] synthase II: 109328564, 109333385, 109340518, 109346054, 109347866, 109362634, 109362805.
(2) Acetoacetyl-[acp] => (3R)-3-Hydroxybutanoyl-[acyl-carrier protein]. (3R)-3-Hydroxybutanoyl-[acyl-carrier protein] + NADP+ <=> Acetoacetyl-[acp] + NADPH + H+ (R04533, EC 1.1.1.100). Catalysed by 3-oxoacyl-[acyl-carrier protein] reductase: 109339670, 109340998, 109344137, 109347471, 109358842.
(3) (3R)-3-Hydroxybutanoyl-[acyl-carrier protein] => But-2-enoyl-[acyl-carrier protein]. (3R)-3-Hydroxybutanoyl-[acyl-carrier protein] <=> But-2-enoyl-[acyl-carrier protein] + H2O (R04428, EC 4.2.1.59). Catalysed by 3-hydroxyacyl-[acyl-carrier-protein] dehydratase: 109334838.
(4) But-2-enoyl-[acyl-carrier protein] => Butyryl-[acp]. Butyryl-[acp] + NAD+ <=> But-2-enoyl-[acyl-carrier protein] + NADH + H+ (R04429, EC 1.3.1.9). Catalysed by enoyl-[acyl-carrier protein] reductase I: 109352518, 109353180, 109355527. Alternatively: Butyryl-[acp] + NADP+ <=> But-2-enoyl-[acyl-carrier protein] + NADPH + H+ (R04430, EC 1.3.1.10, 1.3.1.-). Catalysed by enoyl-[acyl-carrier protein] reductase I: 109352518, 109353180, 109355527; mitochondrial enoyl-[acyl-carrier protein] reductase / trans-2-enoyl-CoA reductase: 109351050.
(5) Butyryl-[acp] + Malonyl-[acyl-carrier protein] => 3-Oxohexanoyl-[acp]. Butyryl-[acp] + Malonyl-[acyl-carrier protein] <=> 3-Oxohexanoyl-[acp] + CO2 + Acyl-carrier protein (R04952, EC 2.3.1.179). Catalysed by 3-oxoacyl-[acyl-carrier-protein] synthase II: 109328564, 109333385, 109340518, 109346054, 109347866, 109362634, 109362805.
(6) 3-Oxohexanoyl-[acp] => (3R)-3-Hydroxyhexanoyl-[acyl-carrier protein]. (3R)-3-Hydroxyhexanoyl-[acyl-carrier protein] + NADP+ <=> 3-Oxohexanoyl-[acp] + NADPH + H+ (R04953, EC 1.1.1.100). Catalysed by 3-oxoacyl-[acyl-carrier protein] reductase: 109339670, 109340998, 109344137, 109347471, 109358842.
(7) (3R)-3-Hydroxyhexanoyl-[acyl-carrier protein] => trans-Hex-2-enoyl-[acp]. (3R)-3-Hydroxyhexanoyl-[acyl-carrier protein] <=> trans-Hex-2-enoyl-[acp] + H2O (R04954, EC 4.2.1.59). Catalysed by 3-hydroxyacyl-[acyl-carrier-protein] dehydratase: 109334838.
(8) trans-Hex-2-enoyl-[acp] => Hexanoyl-[acp]. Hexanoyl-[acp] + NAD+ <=> trans-Hex-2-enoyl-[acp] + NADH + H+ (R04955, EC 1.3.1.9). Catalysed by enoyl-[acyl-carrier protein] reductase I: 109352518, 109353180, 109355527. Alternatively: Hexanoyl-[acp] + NADP+ <=> trans-Hex-2-enoyl-[acp] + NADPH + H+ (R04956, EC 1.3.1.10, 1.3.1.-). Catalysed by enoyl-[acyl-carrier protein] reductase I: 109352518, 109353180, 109355527; mitochondrial enoyl-[acyl-carrier protein] reductase / trans-2-enoyl-CoA reductase: 109351050.
(9) Hexanoyl-[acp] + Malonyl-[acyl-carrier protein] => 3-Oxooctanoyl-[acp]. Hexanoyl-[acp] + Malonyl-[acyl-carrier protein] <=> 3-Oxooctanoyl-[acp] + CO2 + Acyl-carrier protein (R04957, EC 2.3.1.179). Catalysed by 3-oxoacyl-[acyl-carrier-protein] synthase II: 109328564, 109333385, 109340518, 109346054, 109347866, 109362634, 109362805.
(10) 3-Oxooctanoyl-[acp] => (3R)-3-Hydroxyoctanoyl-[acyl-carrier protein]. (3R)-3-Hydroxyoctanoyl-[acyl-carrier protein] + NADP+ <=> 3-Oxooctanoyl-[acp] + NADPH + H+ (R04536, EC 1.1.1.100). Catalysed by 3-oxoacyl-[acyl-carrier protein] reductase: 109339670, 109340998, 109344137, 109347471, 109358842.
(11) (3R)-3-Hydroxyoctanoyl-[acyl-carrier protein] => trans-Oct-2-enoyl-[acp]. (3R)-3-Hydroxyoctanoyl-[acyl-carrier protein] <=> trans-Oct-2-enoyl-[acp] + H2O (R04537, EC 4.2.1.59). Catalysed by 3-hydroxyacyl-[acyl-carrier-protein] dehydratase: 109334838.
(12) trans-Oct-2-enoyl-[acp] => Octanoyl-[acp]. Octanoyl-[acp] + NAD+ <=> trans-Oct-2-enoyl-[acp] + NADH + H+ (R04958, EC 1.3.1.9). Catalysed by enoyl-[acyl-carrier protein] reductase I: 109352518, 109353180, 109355527. Alternatively: Octanoyl-[acp] + NADP+ <=> trans-Oct-2-enoyl-[acp] + NADPH + H+ (R04959, EC 1.3.1.10, 1.3.1.-). Catalysed by enoyl-[acyl-carrier protein] reductase I: 109352518, 109353180, 109355527; mitochondrial enoyl-[acyl-carrier protein] reductase / trans-2-enoyl-CoA reductase: 109351050.
(13) Octanoyl-[acp] + Malonyl-[acyl-carrier protein] => 3-Oxodecanoyl-[acp]. Octanoyl-[acp] + Malonyl-[acyl-carrier protein] <=> 3-Oxodecanoyl-[acp] + CO2 + Acyl-carrier protein (R04960, EC 2.3.1.179). Catalysed by 3-oxoacyl-[acyl-carrier-protein] synthase II: 109328564, 109333385, 109340518, 109346054, 109347866, 109362634, 109362805.
(14) 3-Oxodecanoyl-[acp] => (3R)-3-Hydroxydecanoyl-[acyl-carrier protein]. (3R)-3-Hydroxydecanoyl-[acyl-carrier protein] + NADP+ <=> 3-Oxodecanoyl-[acp] + NADPH (R04534, EC 1.1.1.100). Catalysed by 3-oxoacyl-[acyl-carrier protein] reductase: 109339670, 109340998, 109344137, 109347471, 109358842.
(15) (3R)-3-Hydroxydecanoyl-[acyl-carrier protein] => trans-Dec-2-enoyl-[acp]. (3R)-3-Hydroxydecanoyl-[acyl-carrier protein] <=> trans-Dec-2-enoyl-[acp] + H2O (R04535, EC 4.2.1.59). Catalysed by 3-hydroxyacyl-[acyl-carrier-protein] dehydratase: 109334838.
(16) trans-Dec-2-enoyl-[acp] => Decanoyl-[acp]. Decanoyl-[acp] + NAD+ <=> trans-Dec-2-enoyl-[acp] + NADH + H+ (R04961, EC 1.3.1.9). Catalysed by enoyl-[acyl-carrier protein] reductase I: 109352518, 109353180, 109355527. Alternatively: Decanoyl-[acp] + NADP+ <=> trans-Dec-2-enoyl-[acp] + NADPH + H+ (R04962, EC 1.3.1.10, 1.3.1.-). Catalysed by enoyl-[acyl-carrier protein] reductase I: 109352518, 109353180, 109355527; mitochondrial enoyl-[acyl-carrier protein] reductase / trans-2-enoyl-CoA reductase: 109351050.
(17) Decanoyl-[acp] + Malonyl-[acyl-carrier protein] => 3-Oxododecanoyl-[acp]. Decanoyl-[acp] + Malonyl-[acyl-carrier protein] <=> 3-Oxododecanoyl-[acp] + CO2 + Acyl-carrier protein (R04963, EC 2.3.1.179). Catalysed by 3-oxoacyl-[acyl-carrier-protein] synthase II: 109328564, 109333385, 109340518, 109346054, 109347866, 109362634, 109362805.
(18) 3-Oxododecanoyl-[acp] => (3R)-3-Hydroxydodecanoyl-[acyl-carrier protein]. (3R)-3-Hydroxydodecanoyl-[acyl-carrier protein] + NADP+ <=> 3-Oxododecanoyl-[acp] + NADPH + H+ (R04964, EC 1.1.1.100). Catalysed by 3-oxoacyl-[acyl-carrier protein] reductase: 109339670, 109340998, 109344137, 109347471, 109358842.
(19) (3R)-3-Hydroxydodecanoyl-[acyl-carrier protein] => trans-Dodec-2-enoyl-[acp]. (3R)-3-Hydroxydodecanoyl-[acyl-carrier protein] <=> trans-Dodec-2-enoyl-[acp] + H2O (R04965, EC 4.2.1.59). Catalysed by 3-hydroxyacyl-[acyl-carrier-protein] dehydratase: 109334838.
(20) trans-Dodec-2-enoyl-[acp] => Dodecanoyl-[acyl-carrier protein]. Dodecanoyl-[acyl-carrier protein] + NAD+ <=> trans-Dodec-2-enoyl-[acp] + NADH + H+ (R04724, EC 1.3.1.9). Catalysed by enoyl-[acyl-carrier protein] reductase I: 109352518, 109353180, 109355527. Alternatively: Dodecanoyl-[acyl-carrier protein] + NADP+ <=> trans-Dodec-2-enoyl-[acp] + NADPH + H+ (R04725, EC 1.3.1.10, 1.3.1.-). Catalysed by enoyl-[acyl-carrier protein] reductase I: 109352518, 109353180, 109355527; mitochondrial enoyl-[acyl-carrier protein] reductase / trans-2-enoyl-CoA reductase: 109351050.
(21) Dodecanoyl-[acyl-carrier protein] + Malonyl-[acyl-carrier protein] => 3-Oxotetradecanoyl-[acp]. Dodecanoyl-[acyl-carrier protein] + Malonyl-[acyl-carrier protein] <=> 3-Oxotetradecanoyl-[acp] + CO2 + Acyl-carrier protein (R04726, EC 2.3.1.179). Catalysed by 3-oxoacyl-[acyl-carrier-protein] synthase II: 109328564, 109333385, 109340518, 109346054, 109347866, 109362634, 109362805.
(22) 3-Oxotetradecanoyl-[acp] => (3R)-3-Hydroxytetradecanoyl-[acyl-carrier protein]. (3R)-3-Hydroxytetradecanoyl-[acyl-carrier protein] + NADP+ <=> 3-Oxotetradecanoyl-[acp] + NADPH + H+ (R04566, EC 1.1.1.100). Catalysed by 3-oxoacyl-[acyl-carrier protein] reductase: 109339670, 109340998, 109344137, 109347471, 109358842.
(23) (3R)-3-Hydroxytetradecanoyl-[acyl-carrier protein] => trans-Tetradec-2-enoyl-[acp]. (3R)-3-Hydroxytetradecanoyl-[acyl-carrier protein] <=> trans-Tetradec-2-enoyl-[acp] + H2O (R04568, EC 4.2.1.59). Catalysed by 3-hydroxyacyl-[acyl-carrier-protein] dehydratase: 109334838.
(24) trans-Tetradec-2-enoyl-[acp] => Tetradecanoyl-[acp]. Tetradecanoyl-[acp] + NAD+ <=> trans-Tetradec-2-enoyl-[acp] + NADH + H+ (R04966, EC 1.3.1.9). Catalysed by enoyl-[acyl-carrier protein] reductase I: 109352518, 109353180, 109355527. Alternatively: Tetradecanoyl-[acp] + NADP+ <=> trans-Tetradec-2-enoyl-[acp] + NADPH + H+ (R04967, EC 1.3.1.10, 1.3.1.-). Catalysed by enoyl-[acyl-carrier protein] reductase I: 109352518, 109353180, 109355527; mitochondrial enoyl-[acyl-carrier protein] reductase / trans-2-enoyl-CoA reductase: 109351050.
(25) Tetradecanoyl-[acp] + Malonyl-[acyl-carrier protein] => 3-Oxohexadecanoyl-[acp]. Tetradecanoyl-[acp] + Malonyl-[acyl-carrier protein] <=> 3-Oxohexadecanoyl-[acp] + CO2 + Acyl-carrier protein (R04968, EC 2.3.1.179). Catalysed by 3-oxoacyl-[acyl-carrier-protein] synthase II: 109328564, 109333385, 109340518, 109346054, 109347866, 109362634, 109362805.
(26) 3-Oxohexadecanoyl-[acp] => (3R)-3-Hydroxypalmitoyl-[acyl-carrier protein]. (3R)-3-Hydroxypalmitoyl-[acyl-carrier protein] + NADP+ <=> 3-Oxohexadecanoyl-[acp] + NADPH + H+ (R04543, EC 1.1.1.100). Catalysed by 3-oxoacyl-[acyl-carrier protein] reductase: 109339670, 109340998, 109344137, 109347471, 109358842.
(27) (3R)-3-Hydroxypalmitoyl-[acyl-carrier protein] => trans-Hexadec-2-enoyl-[acp]. (3R)-3-Hydroxypalmitoyl-[acyl-carrier protein] <=> trans-Hexadec-2-enoyl-[acp] + H2O (R04544, EC 4.2.1.59). Catalysed by 3-hydroxyacyl-[acyl-carrier-protein] dehydratase: 109334838.
(28) trans-Hexadec-2-enoyl-[acp] => Hexadecanoyl-[acp]. Hexadecanoyl-[acp] + NAD+ <=> trans-Hexadec-2-enoyl-[acp] + NADH + H+ (R04969, EC 1.3.1.9). Catalysed by enoyl-[acyl-carrier protein] reductase I: 109352518, 109353180, 109355527. Alternatively: Hexadecanoyl-[acp] + NADP+ <=> trans-Hexadec-2-enoyl-[acp] + NADPH + H+ (R04970, EC 1.3.1.10, 1.3.1.-). Catalysed by enoyl-[acyl-carrier protein] reductase I: 109352518, 109353180, 109355527; mitochondrial enoyl-[acyl-carrier protein] reductase / trans-2-enoyl-CoA reductase: 109351050.

beta-Oxidation (module M00087, complete in this genome)
(1) Palmitoyl-CoA => trans-Hexadec-2-enoyl-CoA. Palmitoyl-CoA + FAD <=> trans-Hexadec-2-enoyl-CoA + FADH2 (R01279, EC 1.3.3.6, 1.3.8.7). Catalysed by acyl-CoA oxidase: 109331529, 109332987, 109348886, 109348887, 109349634, 109349645, 109351850, 109352641, 109359355, 109362443; acyl-CoA dehydrogenase: 109334768, 109345206.
(2) trans-Hexadec-2-enoyl-CoA <=> (S)-3-Hydroxyhexadecanoyl-CoA. (S)-3-Hydroxyhexadecanoyl-CoA <=> trans-Hexadec-2-enoyl-CoA + H2O (R04738, EC 4.2.1.17). Catalysed by enoyl-CoA hydratase: 109362205; enoyl-CoA hydratase/3-hydroxyacyl-CoA dehydrogenase: 109330029, 109340259, 109343445, 109358341.
(3) (S)-3-Hydroxyhexadecanoyl-CoA <=> 3-Oxopalmitoyl-CoA. (S)-3-Hydroxyhexadecanoyl-CoA + NAD+ <=> 3-Oxopalmitoyl-CoA + NADH + H+ (R04737, EC 1.1.1.211, 1.1.1.35). Catalysed by enoyl-CoA hydratase/3-hydroxyacyl-CoA dehydrogenase: 109330029, 109340259, 109343445, 109358341.
(4) 3-Oxopalmitoyl-CoA <=> Tetradecanoyl-CoA + Acetyl-CoA. Tetradecanoyl-CoA + Acetyl-CoA <=> CoA + 3-Oxopalmitoyl-CoA (R03991, EC 2.3.1.16). Catalysed by acetyl-CoA acyltransferase 1: 109336314, 109338708, 109339747, 109351610, 109362222.
(5) Tetradecanoyl-CoA => trans-Tetradec-2-enoyl-CoA. Tetradecanoyl-CoA + FAD <=> trans-Tetradec-2-enoyl-CoA + FADH2 (R03990, EC 1.3.3.6, 1.3.8.7). Catalysed by acyl-CoA oxidase: 109331529, 109332987, 109348886, 109348887, 109349634, 109349645, 109351850, 109352641, 109359355, 109362443; acyl-CoA dehydrogenase: 109334768, 109345206.
(6) trans-Tetradec-2-enoyl-CoA <=> (S)-3-Hydroxytetradecanoyl-CoA. (S)-3-Hydroxytetradecanoyl-CoA <=> trans-Tetradec-2-enoyl-CoA + H2O (R04740, EC 4.2.1.17). Catalysed by enoyl-CoA hydratase: 109362205; enoyl-CoA hydratase/3-hydroxyacyl-CoA dehydrogenase: 109330029, 109340259, 109343445, 109358341.
(7) (S)-3-Hydroxytetradecanoyl-CoA <=> 3-Oxotetradecanoyl-CoA. (S)-3-Hydroxytetradecanoyl-CoA + NAD+ <=> 3-Oxotetradecanoyl-CoA + NADH (R04739, EC 1.1.1.211, 1.1.1.35). Catalysed by enoyl-CoA hydratase/3-hydroxyacyl-CoA dehydrogenase: 109330029, 109340259, 109343445, 109358341.
(8) 3-Oxotetradecanoyl-CoA <=> Lauroyl-CoA + Acetyl-CoA. Lauroyl-CoA + Acetyl-CoA <=> CoA + 3-Oxotetradecanoyl-CoA (R03858, EC 2.3.1.16). Catalysed by acetyl-CoA acyltransferase 1: 109336314, 109338708, 109339747, 109351610, 109362222.
(9) Lauroyl-CoA => 2-trans-Dodecenoyl-CoA. Lauroyl-CoA + FAD <=> 2-trans-Dodecenoyl-CoA + FADH2 (R03857, EC 1.3.3.6, 1.3.8.7). Catalysed by acyl-CoA oxidase: 109331529, 109332987, 109348886, 109348887, 109349634, 109349645, 109351850, 109352641, 109359355, 109362443; acyl-CoA dehydrogenase: 109334768, 109345206.
(10) 2-trans-Dodecenoyl-CoA <=> (S)-3-Hydroxydodecanoyl-CoA. (S)-3-Hydroxydodecanoyl-CoA <=> 2-trans-Dodecenoyl-CoA + H2O (R04170, EC 4.2.1.17). Catalysed by enoyl-CoA hydratase: 109362205; enoyl-CoA hydratase/3-hydroxyacyl-CoA dehydrogenase: 109330029, 109340259, 109343445, 109358341.
(11) (S)-3-Hydroxydodecanoyl-CoA <=> 3-Oxododecanoyl-CoA. (S)-3-Hydroxydodecanoyl-CoA + NAD+ <=> 3-Oxododecanoyl-CoA + NADH + H+ (R04741, EC 1.1.1.211, 1.1.1.35). Catalysed by enoyl-CoA hydratase/3-hydroxyacyl-CoA dehydrogenase: 109330029, 109340259, 109343445, 109358341.
(12) 3-Oxododecanoyl-CoA <=> Decanoyl-CoA + Acetyl-CoA. Decanoyl-CoA + Acetyl-CoA <=> CoA + 3-Oxododecanoyl-CoA (R04742, EC 2.3.1.16). Catalysed by acetyl-CoA acyltransferase 1: 109336314, 109338708, 109339747, 109351610, 109362222.
(13) Decanoyl-CoA => trans-Dec-2-enoyl-CoA. Decanoyl-CoA + FAD <=> trans-Dec-2-enoyl-CoA + FADH2 (R04754, EC 1.3.3.6, 1.3.8.7). Catalysed by acyl-CoA oxidase: 109331529, 109332987, 109348886, 109348887, 109349634, 109349645, 109351850, 109352641, 109359355, 109362443; acyl-CoA dehydrogenase: 109334768, 109345206.
(14) trans-Dec-2-enoyl-CoA <=> (S)-Hydroxydecanoyl-CoA. (S)-Hydroxydecanoyl-CoA <=> trans-Dec-2-enoyl-CoA + H2O (R04744, EC 4.2.1.17). Catalysed by enoyl-CoA hydratase: 109362205; enoyl-CoA hydratase/3-hydroxyacyl-CoA dehydrogenase: 109330029, 109340259, 109343445, 109358341.
(15) (S)-Hydroxydecanoyl-CoA <=> 3-Oxodecanoyl-CoA. (S)-Hydroxydecanoyl-CoA + NAD+ <=> 3-Oxodecanoyl-CoA + NADH + H+ (R04743, EC 1.1.1.211, 1.1.1.35). Catalysed by enoyl-CoA hydratase/3-hydroxyacyl-CoA dehydrogenase: 109330029, 109340259, 109343445, 109358341.
(16) 3-Oxodecanoyl-CoA <=> Octanoyl-CoA + Acetyl-CoA. Octanoyl-CoA + Acetyl-CoA <=> CoA + 3-Oxodecanoyl-CoA (R03778, EC 2.3.1.16). Catalysed by acetyl-CoA acyltransferase 1: 109336314, 109338708, 109339747, 109351610, 109362222.
(17) Octanoyl-CoA => trans-Oct-2-enoyl-CoA. Octanoyl-CoA + FAD <=> trans-Oct-2-enoyl-CoA + FADH2 (R03777, EC 1.3.3.6, 1.3.8.7). Catalysed by acyl-CoA oxidase: 109331529, 109332987, 109348886, 109348887, 109349634, 109349645, 109351850, 109352641, 109359355, 109362443; acyl-CoA dehydrogenase: 109334768, 109345206.
(18) trans-Oct-2-enoyl-CoA <=> (S)-3-Hydroxyoctanoyl-CoA. (S)-3-Hydroxyoctanoyl-CoA <=> trans-Oct-2-enoyl-CoA + H2O (R04746, EC 4.2.1.17). Catalysed by enoyl-CoA hydratase: 109362205; enoyl-CoA hydratase/3-hydroxyacyl-CoA dehydrogenase: 109330029, 109340259, 109343445, 109358341.
(19) (S)-3-Hydroxyoctanoyl-CoA <=> 3-Oxooctanoyl-CoA. (S)-3-Hydroxyoctanoyl-CoA + NAD+ <=> 3-Oxooctanoyl-CoA + NADH + H+ (R04745, EC 1.1.1.211, 1.1.1.35). Catalysed by enoyl-CoA hydratase/3-hydroxyacyl-CoA dehydrogenase: 109330029, 109340259, 109343445, 109358341.
(20) 3-Oxooctanoyl-CoA <=> Hexanoyl-CoA + Acetyl-CoA. Hexanoyl-CoA + Acetyl-CoA <=> CoA + 3-Oxooctanoyl-CoA (R04747, EC 2.3.1.16). Catalysed by acetyl-CoA acyltransferase 1: 109336314, 109338708, 109339747, 109351610, 109362222.
(21) Hexanoyl-CoA => trans-Hex-2-enoyl-CoA. Hexanoyl-CoA + FAD <=> trans-Hex-2-enoyl-CoA + FADH2 (R04751, EC 1.3.3.6, 1.3.8.7). Catalysed by acyl-CoA oxidase: 109331529, 109332987, 109348886, 109348887, 109349634, 109349645, 109351850, 109352641, 109359355, 109362443; acyl-CoA dehydrogenase: 109334768, 109345206.
(22) trans-Hex-2-enoyl-CoA <=> (S)-Hydroxyhexanoyl-CoA. (S)-Hydroxyhexanoyl-CoA <=> trans-Hex-2-enoyl-CoA + H2O (R04749, EC 4.2.1.17). Catalysed by enoyl-CoA hydratase: 109362205; enoyl-CoA hydratase/3-hydroxyacyl-CoA dehydrogenase: 109330029, 109340259, 109343445, 109358341.
(23) (S)-Hydroxyhexanoyl-CoA <=> 3-Oxohexanoyl-CoA. (S)-Hydroxyhexanoyl-CoA + NAD+ <=> 3-Oxohexanoyl-CoA + NADH + H+ (R04748, EC 1.1.1.211, 1.1.1.35). Catalysed by enoyl-CoA hydratase/3-hydroxyacyl-CoA dehydrogenase: 109330029, 109340259, 109343445, 109358341.
(24) 3-Oxohexanoyl-CoA <=> Butanoyl-CoA + Acetyl-CoA. Acetyl-CoA + Butanoyl-CoA <=> CoA + 3-Oxohexanoyl-CoA (R01177, EC 2.3.1.16, 2.3.1.9). Catalysed by acetyl-CoA C-acetyltransferase: 109341477, 109357176; acetyl-CoA acyltransferase 1: 109336314, 109338708, 109339747, 109351610, 109362222.
(25) Butanoyl-CoA <=> Crotonoyl-CoA. Butanoyl-CoA + FAD <=> FADH2 + Crotonoyl-CoA (R01175, EC 1.3.3.6, 1.3.8.7). Catalysed by acyl-CoA oxidase: 109331529, 109332987, 109348886, 109348887, 109349634, 109349645, 109351850, 109352641, 109359355, 109362443; acyl-CoA dehydrogenase: 109334768, 109345206.
(26) Crotonoyl-CoA <=> (S)-3-Hydroxybutanoyl-CoA. (S)-3-Hydroxybutanoyl-CoA <=> Crotonoyl-CoA + H2O (R03026, EC 4.2.1.17). Catalysed by enoyl-CoA hydratase: 109362205; enoyl-CoA hydratase/3-hydroxyacyl-CoA dehydrogenase: 109330029, 109340259, 109343445, 109358341.
(27) (S)-3-Hydroxybutanoyl-CoA <=> Acetoacetyl-CoA. (S)-3-Hydroxybutanoyl-CoA + NAD+ <=> Acetoacetyl-CoA + NADH + H+ (R01975, EC 1.1.1.35). Catalysed by enoyl-CoA hydratase/3-hydroxyacyl-CoA dehydrogenase: 109330029, 109340259, 109343445, 109358341.
(28) Acetoacetyl-CoA <=> Acetyl-CoA. 2 Acetyl-CoA <=> CoA + Acetoacetyl-CoA (R00238, EC 2.3.1.16, 2.3.1.9). Catalysed by acetyl-CoA C-acetyltransferase: 109341477, 109357176; acetyl-CoA acyltransferase 1: 109336314, 109338708, 109339747, 109351610, 109362222.

Fatty acid biosynthesis, initiation (module M00082, complete in this genome)
(1) Acetyl-CoA => Malonyl-CoA. ATP + Acetyl-CoA + HCO3- <=> ADP + Orthophosphate + Malonyl-CoA (R00742, EC 6.4.1.2). Catalysed by acetyl-CoA carboxylase, biotin carboxylase subunit: 109331783, 109349875; acetyl-CoA carboxylase carboxyl transferase subunit alpha: 109325212, 109352622, 109360729; acetyl-CoA carboxylase biotin carboxyl carrier protein: 109340925, 109346928, 109347375, 109354732; acetyl-CoA carboxylase / biotin carboxylase 1: 109326603, 109327982.
(2) Malonyl-CoA => Malonyl-[acyl-carrier protein]. Malonyl-CoA + Acyl-carrier protein <=> CoA + Malonyl-[acyl-carrier protein] (R01626, EC 2.3.1.39). Catalysed by [acyl-carrier-protein] S-malonyltransferase: 109330192, 109330338, 109344977.
(3) From the substrate of step 1: Acetyl-CoA => Acetyl-[acyl-carrier protein]. Reaction R01624. No gene is listed for this step.
(4) Acetyl-[acyl-carrier protein] + Malonyl-[acyl-carrier protein] => Acetoacetyl-[acp]. Reaction R04355 (109328564, 109333385, 109340518, 109346054, 109347866, 109362634, 109362805), as in step 1 of module M00083.
Alternative to steps 3-4: Acetyl-CoA + Malonyl-[acyl-carrier protein] => Acetoacetyl-[acp]. Acetyl-CoA + Malonyl-[acyl-carrier protein] <=> Acetoacetyl-[acp] + CoA + CO2 (R10707, EC 2.3.1.180). Catalysed by 3-oxoacyl-[acyl-carrier-protein] synthase III: 109342668, 109347739, 109350791.

beta-Oxidation, peroxisome, VLCFA (module M00861, partly present)
(1) (6Z,9Z,12Z,15Z,18Z,21Z)-Tetracosahexaenoyl-CoA => (2E,6Z,9Z,12Z,15Z,18Z,21Z)-Tetracosaheptaenoyl-CoA. (6Z,9Z,12Z,15Z,18Z,21Z)-Tetracosahexaenoyl-CoA + Oxygen <=> (2E,6Z,9Z,12Z,15Z,18Z,21Z)-Tetracosaheptaenoyl-CoA + Hydrogen peroxide (R07934, EC 1.3.3.6). Catalysed by acyl-CoA oxidase: 109331529, 109332987, 109348886, 109348887, 109349634, 109349645, 109351850, 109352641, 109359355, 109362443.
(2) (2E,6Z,9Z,12Z,15Z,18Z,21Z)-Tetracosaheptaenoyl-CoA => (3R,6Z,9Z,12Z,15Z,18Z,21Z)-3-Hydroxytetracosahexaenoyl-CoA. Reaction R07935. No gene is listed for this step.
(3) (3R,6Z,9Z,12Z,15Z,18Z,21Z)-3-Hydroxytetracosahexaenoyl-CoA => (6Z,9Z,12Z,15Z,18Z,21Z)-3-Oxotetracosahexaenoyl-CoA. Reaction R07936. No gene is listed for this step.
(4) (6Z,9Z,12Z,15Z,18Z,21Z)-3-Oxotetracosahexaenoyl-CoA => (4Z,7Z,10Z,13Z,16Z,19Z)-Docosahexaenoyl-CoA. (4Z,7Z,10Z,13Z,16Z,19Z)-Docosahexaenoyl-CoA + Acetyl-CoA <=> CoA + (6Z,9Z,12Z,15Z,18Z,21Z)-3-Oxotetracosahexaenoyl-CoA (R07937, EC 2.3.1.16). Catalysed by acetyl-CoA acyltransferase 1: 109336314, 109338708, 109339747, 109351610, 109362222.
(5) New starting compound: (6Z,9Z,12Z,15Z,18Z)-Tetracosapentaenoyl-CoA => (2E,6Z,9Z,12Z,15Z,18Z)-Tetracosahexaenoyl-CoA. (6Z,9Z,12Z,15Z,18Z)-Tetracosapentaenoyl-CoA + Oxygen <=> (2E,6Z,9Z,12Z,15Z,18Z)-Tetracosahexaenoyl-CoA + Hydrogen peroxide (R07950, EC 1.3.3.6). Catalysed by acyl-CoA oxidase: 109331529, 109332987, 109348886, 109348887, 109349634, 109349645, 109351850, 109352641, 109359355, 109362443.
(6) (2E,6Z,9Z,12Z,15Z,18Z)-Tetracosahexaenoyl-CoA => (3R,6Z,9Z,12Z,15Z,18Z)-3-Hydroxytetracosapentaenoyl-CoA. Reaction R07951. No gene is listed for this step.
(7) (3R,6Z,9Z,12Z,15Z,18Z)-3-Hydroxytetracosapentaenoyl-CoA => (6Z,9Z,12Z,15Z,18Z)-3-Oxotetracosapentaenoyl-CoA. Reaction R07952. No gene is listed for this step.
(8) (6Z,9Z,12Z,15Z,18Z)-3-Oxotetracosapentaenoyl-CoA => (4Z,7Z,10Z,13Z,16Z)-Docosapentaenoyl-CoA. (4Z,7Z,10Z,13Z,16Z)-Docosapentaenoyl-CoA + Acetyl-CoA <=> CoA + (6Z,9Z,12Z,15Z,18Z)-3-Oxotetracosapentaenoyl-CoA (R07953, EC 2.3.1.16). Catalysed by acetyl-CoA acyltransferase 1: 109336314, 109338708, 109339747, 109351610, 109362222.

Further reactions
trans-Hex-2-enoyl-CoA => Hexanoyl-CoA. trans-Hex-2-enoyl-CoA + NADPH + H+ <=> Hexanoyl-CoA + NADP+ (R06985, EC 1.3.1.38). Catalysed by mitochondrial enoyl-[acyl-carrier protein] reductase / trans-2-enoyl-CoA reductase: 109351050.
trans-Oct-2-enoyl-CoA => Octanoyl-CoA. Octanoyl-CoA + NADP+ <=> trans-Oct-2-enoyl-CoA + NADPH + H+ (R03776, EC 1.3.1.38). Catalysed by mitochondrial enoyl-[acyl-carrier protein] reductase / trans-2-enoyl-CoA reductase: 109351050.
trans-Dec-2-enoyl-CoA => Decanoyl-CoA. Decanoyl-CoA + NADP+ <=> trans-Dec-2-enoyl-CoA + NADPH + H+ (R04753, EC 1.3.1.38). Catalysed by mitochondrial enoyl-[acyl-carrier protein] reductase / trans-2-enoyl-CoA reductase: 109351050.
2-trans-Dodecenoyl-CoA => Lauroyl-CoA. Lauroyl-CoA + NADP+ <=> 2-trans-Dodecenoyl-CoA + NADPH + H+ (R03856, EC 1.3.1.38). Catalysed by mitochondrial enoyl-[acyl-carrier protein] reductase / trans-2-enoyl-CoA reductase: 109351050.
trans-Tetradec-2-enoyl-CoA => Tetradecanoyl-CoA. Tetradecanoyl-CoA + NADP+ <=> trans-Tetradec-2-enoyl-CoA + NADPH + H+ (R03989, EC 1.3.1.38). Catalysed by mitochondrial enoyl-[acyl-carrier protein] reductase / trans-2-enoyl-CoA reductase: 109351050.
trans-Hexadec-2-enoyl-CoA => Palmitoyl-CoA. Palmitoyl-CoA + NADP+ <=> trans-Hexadec-2-enoyl-CoA + NADPH + H+ (R01278, EC 1.3.1.38). Catalysed by mitochondrial enoyl-[acyl-carrier protein] reductase / trans-2-enoyl-CoA reductase: 109351050.
Hexadecanoic acid => Palmitoyl-CoA. ATP + Hexadecanoic acid + CoA <=> AMP + Palmitoyl-CoA + Diphosphate (R01280, EC 6.2.1.3). Catalysed by long-chain-fatty-acid---CoA ligase: 109325148, 109326449, 109327069, 109330598, 109330727, 109331118, 109331984, 109339621, 109344306, 109346263, 109348593, 109354665, 109360276, 109360798.
Hexadecanoyl-[acp] => Hexadecanoic acid. Hexadecanoyl-[acp] + H2O <=> Acyl-carrier protein + Hexadecanoic acid (R01706, EC 3.1.2.14). Catalysed by fatty acyl-ACP thioesterase B: 109327356, 109327494, 109328449, 109336962, 109343614, 109345129, 109354183, 109362625.
Hexadecanoyl-[acp] => 3-Oxostearoyl-[acp]. Hexadecanoyl-[acp] + Malonyl-[acyl-carrier protein] <=> 3-Oxostearoyl-[acp] + Acyl-carrier protein + CO2 (R07762, EC 2.3.1.179). Catalysed by 3-oxoacyl-[acyl-carrier-protein] synthase II: 109328564, 109333385, 109340518, 109346054, 109347866, 109362634, 109362805.
3-Oxostearoyl-[acp] => (3R)-3-Hydroxyoctadecanoyl-[acyl-carrier protein]. 3-Oxostearoyl-[acp] + NADPH + H+ <=> (3R)-3-Hydroxyoctadecanoyl-[acyl-carrier protein] + NADP+ (R07763, EC 1.1.1.100). Catalysed by 3-oxoacyl-[acyl-carrier protein] reductase: 109339670, 109340998, 109344137, 109347471, 109358842.
(3R)-3-Hydroxyoctadecanoyl-[acyl-carrier protein] => (2E)-Octadecenoyl-[acp]. (3R)-3-Hydroxyoctadecanoyl-[acyl-carrier protein] <=> (2E)-Octadecenoyl-[acp] + H2O (R07764, EC 2.3.1.-, 4.2.1.-). Catalysed by 3-hydroxyacyl-[acyl-carrier-protein] dehydratase: 109334838.
(2E)-Octadecenoyl-[acp] => Octadecanoyl-[acyl-carrier protein]. (2E)-Octadecenoyl-[acp] + NADH + H+ <=> Octadecanoyl-[acyl-carrier protein] + NAD+ (R07765, EC 1.3.1.9). Catalysed by enoyl-[acyl-carrier protein] reductase I: 109352518, 109353180, 109355527.
Links Octadecanoyl-[acyl-carrier protein] and Oleoyl-[acyl-carrier protein]. Octadecanoyl-[acyl-carrier protein] + 2 Reduced ferredoxin + Oxygen + 2 H+ <=> Oleoyl-[acyl-carrier protein] + 2 Oxidized ferredoxin + 2 H2O (R03370, EC 1.14.19.2). Catalysed by acyl-[acyl-carrier protein] desaturase: 109326136, 109332309, 109340992, 109341515, 109349411.
Palmitoyl-CoA => Hexadecanoic acid. Palmitoyl-CoA + H2O <=> CoA + Hexadecanoic acid (R01274, EC 3.1.2.22). Catalysed by palmitoyl-protein thioesterase: 109333013, 109360558.
3-Oxostearoyl-CoA => 3-Hydroxyoctadecanoyl-CoA. 3-Oxostearoyl-CoA + NADPH + H+ <=> 3-Hydroxyoctadecanoyl-CoA + NADP+ (R07759, EC 1.1.1.330). Catalysed by 17beta-estradiol 17-dehydrogenase / very-long-chain 3-oxoacyl-CoA reductase: 109326503, 109326504, 109328037, 109362474.
3-Hydroxyoctadecanoyl-CoA => (2E)-Octadecenoyl-CoA. 3-Hydroxyoctadecanoyl-CoA <=> (2E)-Octadecenoyl-CoA + H2O (R07760, EC 4.2.1.134). Catalysed by very-long-chain (3R)-3-hydroxyacyl-CoA dehydratase: 109349147, 109355362, 109363351.
(2E)-Octadecenoyl-CoA => Stearoyl-CoA. (2E)-Octadecenoyl-CoA + NADPH + H+ <=> Stearoyl-CoA + NADP+ (R07761, EC 1.3.1.93). Catalysed by very-long-chain enoyl-CoA reductase: 109356796, 109361041.
Links Oleoyl-CoA and Linoleoyl-CoA. Oleoyl-CoA + 2 Ferrocytochrome b5 + Oxygen + 2 H+ <=> Linoleoyl-CoA + 2 Ferricytochrome b5 + 2 H2O (R11043, EC 1.14.19.6). Catalysed by omega-6 fatty acid desaturase / acyl-lipid omega-6 desaturase (Delta-12 desaturase): 109328907, 109331342, 109345961, 109346314, 109347587.
Malonate => Malonyl-CoA. ATP + Malonate + CoA <=> AMP + Diphosphate + Malonyl-CoA (R12300, EC 6.2.1.76, 6.2.1.-). Catalysed by malonyl-CoA/methylmalonyl-CoA synthetase: 109347001, 109347831.

Modules complete in this genome
beta-Oxidation, acyl-CoA synthesis (M00086)
Fatty acid elongation in endoplasmic reticulum (M00415)
Fatty acid biosynthesis, initiation (M00082)
Fatty acid biosynthesis, elongation (M00083)
beta-Oxidation (M00087)
